One subsystem of 2585117.3 (emmamglass/ProbioticsAndWomensHealth), a genome-scale metabolic model of Alistipes onderdonkii subsp. vulgaris: 8 reactions and 9 genes.
The model file names no subsystems; reactions are grouped by the subsystem or pathway that their identifiers have in BiGG, VMH, KEGG or MetaCyc, so a group may be only a fragment of its pathway.
Identifiers like aok:A3BBH6_00250 are KEGG genes, often of other species, which seem to stand in for this genome's matching genes.

1. Glycerone-Phosphate Phosphate-Lyase (Methylglyoxal-Forming), EC 4.2.3.3
   Glycerone-phosphate → Phosphate + 2-Oxopropanal  (cytosol)
   Genes: aok:A3BBH6_00250

2. R02528, EC 1.1.1.-
   NADPH + H+ + 2-Oxopropanal ⇌ Acetol + NADP  (cytosol)
   Genes: aok:A3BBH6_03260

3. 2-oxobutanoate:ferredoxin 2-oxidoreductase (CoA-propanoylating), EC 1.2.7.1, 1.2.7.2
   2-Oxobutyrate + CoA + 2 Oxidizedferredoxin ⇌ Propionyl-CoA + CO2 + H+ + 2 Reducedferredoxin  (cytosol)
   Genes: ttz:FHG85_01890

4. Propionyladenylate:Coa Propionyltransferase, EC 6.2.1.1, 6.2.1.17
   CoA + Propionyladenylate ⇌ AMP + H+ + Propionyl-CoA  (cytosol)
   Genes: rch:RUM_09930 or aok:A3BBH6_06980

5. 2-Oxobutanoate formate lyase, EC 2.3.1.-, 2.3.1.54
   CoA + 2-Oxobutyrate ⇌ Formate + Propionyl-CoA  (cytosol)
   Genes: bfs:BF9343_4073 or aok:A3BBH6_16000

6. ATP:propanoate adenyltransferase, EC 6.2.1.1, 6.2.1.17
   Propionate + ATP → Propionyladenylate + PPi  (cytosol)
   Genes: rch:RUM_09930 or aok:A3BBH6_06980

7. ATP:propanoate phosphotransferase, EC 2.7.2.1, 2.7.2.15
   ATP + Propionate ⇌ Propionyl phosphate + ADP  (cytosol)
   Genes: aok:A3BBH6_22660

8. Propane-1,2-diol:NAD+ oxidoreductase, EC 1.1.1.77
   1,2-Propanediol + NAD ⇌ NADH + H+ + L-Lactaldehyde  (cytosol)
   Genes: aok:A3BBH6_11560

Genes: aok:A3BBH6_00250, ttz:FHG85_01890, rch:RUM_09930, aok:A3BBH6_06980, bfs:BF9343_4073, aok:A3BBH6_16000, aok:A3BBH6_22660, aok:A3BBH6_03260, aok:A3BBH6_11560

Subsystem: Propanoate metabolism